xl1_transposed_filled_constrained (YahyaFarooqi/AntiGEM): Threonine and Lysine Metabolism
Organism: Bacillus subtilis subsp. subtilis str. 168
9 reactions and 11 genes.
The model file names no subsystems; reactions are grouped by the subsystem or pathway that their identifiers have in BiGG, VMH, KEGG or MetaCyc, so a group may be only a fragment of its pathway.

reaction | equation | compartment | EC | gene rule | PMID
Aspartate kinase | L-Aspartate + ATP <-> 4-Phospho-L-aspartate + ADP | cytosol | 2.7.2.4 | dapG or lysCA or thrD | -
Aspartate-semialdehyde dehydrogenase | L-Aspartate 4-semialdehyde + NADP+ + Phosphate <-> 4-Phospho-L-aspartate + H+ + NADPH | cytosol | 1.2.1.11 | asd | -
Diaminopimelate epimerase | LL-2,6-Diaminoheptanedioate <-> Meso-2,6-Diaminoheptanedioate | cytosol | 5.1.1.7 | dapF | -
Diaminopimelate decarboxylase | Meso-2,6-Diaminoheptanedioate + H+ -> CO2 + L-Lysine | cytosol | 4.1.1.20 | lysA | -
Homoserine dehydrogenase (NADPH) | L-Homoserine + NADP+ <-> L-Aspartate 4-semialdehyde + H+ + NADPH | cytosol | 1.1.1.3 | hom | -
Dihydrodipicolinate synthase | L-Aspartate 4-semialdehyde + Pyruvate -> 2,3-Dihydrodipicolinate + 2 H2O + H+ | cytosol | - | dapA | -
Dihydrodipicolinate reductase (NADPH) | 2,3-Dihydrodipicolinate + H+ + NADPH -> NADP+ + 2,3,4,5-Tetrahydrodipicolinate | cytosol | 1.3.1.26 | dapB | -
Homoserine kinase | ATP + L-Homoserine -> ADP + H+ + O-Phospho-L-homoserine | cytosol | 2.7.1.39 | thrB | -
Threonine synthase | H2O + O-Phospho-L-homoserine -> Phosphate + L-Threonine | cytosol | 4.2.3.1 | thrC | -